L-serine biosynthesis I in an organism or community that the file does not name
Subsystem of miBC2022_Adlercreutzia_agrestimuris_DSM109821-draft (thh32/MiMiC2), a genome-scale metabolic model of an organism or community that the file does not name. It holds 3 reactions and 2 genes.

- NAD + 3-Phosphoglycerate <=> H+ + NADH + 3-Phosphonooxypyruvate in the cytosol. 3-Phospho-D-glycerate:NAD+ 2-oxidoreductase (EC 1.1.1.95), encoded by NODE_3_length_287758_cov_510.490171_242426_240918.
- 2-Oxoglutarate + phosphoserine <=> L-Glutamate + 3-Phosphonooxypyruvate in the cytosol. 3-Phosphoserine:2-oxoglutarate aminotransferase (EC 2.6.1.52), encoded by NODE_5_length_122310_cov_510.707076_89167_88094.
- 2-Oxoglutarate + 4-(Phosphonooxy)-threonine <=> L-Glutamate + 2-Oxo-3-hydroxy-4-phosphobutanoate in the cytosol. O-Phospho-4-hydroxy-L-threonine:2-oxoglutarate aminotransferase (EC 2.6.1.52), encoded by NODE_5_length_122310_cov_510.707076_89167_88094.

Genes: NODE_3_length_287758_cov_510.490171_242426_240918, NODE_5_length_122310_cov_510.707076_89167_88094